One subsystem of SRR9206431.asm1 (Gibbons-Lab/2021_microbiome_course_data), a genome-scale metabolic model of an organism or community that the file does not name: 5 reactions and 5 genes.
The model file names no subsystems; reactions are grouped by the subsystem or pathway that their identifiers have in BiGG, VMH, KEGG or MetaCyc, so a group may be only a fragment of its pathway.

reaction | equation | compartment | EC | gene rule | PMID
Malic enzyme (NAD) | L-Malate + NAD+ -> CO2 + NADH + Pyruvate | cytosol | 1.1.1.38, 1.1.1.39 | k141_81_10 | -
Malic enzyme (NADP) | L-Malate + NADP+ -> CO2 + NADPH + Pyruvate | cytosol | 1.1.1.40 | k141_81_10 | -
Inorganic diphosphatase | H2O + Diphosphate -> H+ + 2 Phosphate | cytosol | 3.6.1.1 | k141_22_165 or k141_29_18 or k141_54_58 | -
Inorganic triphosphatase | H2O + Inorganic triphosphate -> H+ + Phosphate + Diphosphate | cytosol | 3.6.1.25 | k141_22_165 | -
Phosphoenolpyruvate carboxykinase | ATP + Oxaloacetate -> ADP + CO2 + Phosphoenolpyruvate | cytosol | 4.1.1.49 | k141_18_7 | -

Subsystem: Anaplerotic Reactions